Cysteine and methionine metabolism in Streptococcus pneumoniae serotype 1 (strain INV104)
Subsystem of Path2Models BMID000000142242, a genome-scale metabolic model of Streptococcus pneumoniae serotype 1 (strain INV104). It holds 28 reactions and 16 genes.
The model assigns no subsystems; reactions are grouped by the KEGG pathway of their KEGG reaction, so a group may be only a fragment of its pathway. Arrows are two-way because the pipeline did not curate directions.

reaction | equation | compartment | EC | gene rule | PMID
ATP:L-aspartate 4-phosphotransferase | ATP + L-aspartate(1-) <=> 4-phosphonato-L-aspartic acid(2-) + ADP | intracellular | 2.7.2.4 | INV104_03560 | -
L-Aspartate-4-semialdehyde:NADP+ oxidoreductase (phosphorylating) | H(+) + 4-phosphonato-L-aspartic acid(2-) + NADPH <=> L-aspartate 4-semialdehyde + NADP(+) + phosphate | intracellular | 1.2.1.11 | INV104_08780 | -
L-Homoserine:NAD+ oxidoreductase | H(+) + NADH(2-) + L-aspartate 4-semialdehyde <=> L-homoserine zwitterion + NAD(+) | intracellular | 1.1.1.3 | INV104_11570 | -
L-homoserine:NADP+ oxidoreductase | H(+) + L-aspartate 4-semialdehyde + NADPH <=> L-homoserine zwitterion + NADP(+) | intracellular | 1.1.1.3 | INV104_11570 | -
Succinyl-CoA:L-homoserine O-succinyltransferase | CoA + O-succinyl-L-homoserinate(1-) <=> L-homoserine zwitterion + succinyl-CoA(5-) | intracellular | 2.3.1.46 | INV104_13480 | -
3-Mercaptolactate:NAD+ oxidoreductase | H(+) + NADH(2-) + 3-mercaptopyruvate <=> NAD(+) + 3-Mercaptolactate | intracellular | 1.1.1.27 | INV104_10480 | -
Methylthioadenosine methylthioribohydrolase | adenine + 5-S-methyl-5-thio-alpha-D-ribofuranose <=> 5'-S-methyl-5'-thioadenosine + H2O | intracellular | 3.2.2.16, 3.2.2.9 | INV104_08520 | -
S-adenosylmethioninamine:putrescine 3-aminopropyltransferase | H(+) + spermidine(3+) + 5'-S-methyl-5'-thioadenosine <=> putrescine + S-adenosylmethioninaminium | intracellular | 2.5.1.16 | INV104_07840 | -
S-adenosylmethioninamine:spermidine 3-aminopropyltransferase | H(+) + 5'-S-methyl-5'-thioadenosine + spermine(4+) <=> spermidine(3+) + S-adenosylmethioninaminium | intracellular | 2.5.1.16, 2.5.1.22 | INV104_07840 | -
L-cystathionine L-homocysteine-lyase (deaminating; pyruvate-forming) | H2O + L-cystathionine dizwitterion <=> homocysteine zwitterion + NH4(+) + pyruvate | intracellular | 4.4.1.8 | INV104_12970 | -
5-Methyltetrahydropteroyltri-L-glutamate:L-homocysteine S-methyltransferase | homocysteine zwitterion + 5-methyltetrahydropteroyltri-L-glutamate(4-) <=> tetrahydropteroyltri-L-glutamate(4-) + L-methionine zwitterion | intracellular | 2.1.1.14 | INV104_04880 | -
ATP:L-methionine S-adenosyltransferase | H2O + ATP + L-methionine zwitterion <=> diphosphate(3-) + S-adenosyl-L-methionine + phosphate | intracellular | 2.5.1.6 | INV104_06340 | -
S-Adenosyl-L-methionine:L-homocysteine S-methyltransferase | H(+) + S-adenosyl-L-homocysteine + L-methionine zwitterion <=> homocysteine zwitterion + S-adenosyl-L-methionine | intracellular | 2.1.1.-, 2.1.1.10 | INV104_04880 | -
S-(5-deoxy-D-ribos-5-yl)-L-homocysteine homocysteine-lyase [(4S)-4,5-dihydroxypentan-2,3-dione-forming] | homocysteine zwitterion + (S)-4,5-dihydroxypentane-2,3-dione <=> S-(5-deoxy-D-ribos-5-yl)-L-homocysteine zwitterion | intracellular | 4.4.1.21 | INV104_02920 | -
S-Adenosyl-L-homocysteine homocysteinylribohydrolase | adenine + S-(5-deoxy-D-ribos-5-yl)-L-homocysteine zwitterion <=> S-adenosyl-L-homocysteine + H2O | intracellular | 3.2.2.9 | INV104_08520 | -
O4-succinyl-L-homoserine:hydrogen sulfide S-(3-amino-3-carboxypropyl)transferase | O-succinyl-L-homoserinate(1-) + hydrogen sulfide <=> homocysteine zwitterion + succinate(2-) | intracellular | 2.5.1.-, 2.5.1.48, 4.2.99.9 | INV104_12980 | -
O-acetyl-L-homoserine acetate-lyase (L-homocysteine forming) | H(+) + thioredoxin + trioxidosulfanidosulfate(1-) + O-acetyl-L-homoserine zwitterion <=> homocysteine zwitterion + thioredoxin disulfide + acetate + HSO(3)(-) | intracellular | 2.5.1.49 | INV104_12980 | -
O3-acetyl-L-serine:hydrogen-sulfide 2-amino-2-carboxyethyltransferase | acetate + L-cysteine zwitterion <=> O-acetyl-L-serine zwitterion + hydrogen sulfide | intracellular | 2.5.1.47, 2.5.1.49, 2.5.1.65, 4.2.99.8 | INV104_19110 | -
acetyl-CoA:L-serine O-acetyltransferase | CoA + O-acetyl-L-serine zwitterion <=> acetyl-CoA(4-) + L-serine | intracellular | 2.3.1.30 | INV104_04910 | -
L-Serine hydro-lyase | 2-aminoacrylic acid + H2O <=> L-serine | intracellular | 4.3.1.17 | INV104_00840 or INV104_00850 | -
L-Cysteine hydrogen-sulfide-lyase (deaminating; pyruvate-forming) | H2O + L-cysteine zwitterion <=> H(+) + NH4(+) + pyruvate + hydrogen sulfide | intracellular | 4.1.99.1, 4.4.1.1, 4.4.1.8 | INV104_12970 | -
O-acetyl-L-homoserine:hydrogen sulfide S-(3-amino-3-carboxypropyl)transferase | O-acetyl-L-homoserine zwitterion + hydrogen sulfide <=> homocysteine zwitterion + acetate | intracellular | 2.5.1.49, 4.2.99.10, 4.2.99.8 | INV104_12980 | -
O-Acetyl-L-homoserine succinate-lyase (adding cysteine) | H(+) + acetate + L-cystathionine dizwitterion <=> L-cysteine zwitterion + O-acetyl-L-homoserine zwitterion | intracellular | 2.5.1.48, 2.5.1.49, 4.2.99.9 | INV104_12980 | -
O-Succinyl-L-homoserine succinate-lyase (adding cysteine) | H(+) + succinate(2-) + L-cystathionine dizwitterion <=> L-cysteine zwitterion + O-succinyl-L-homoserinate(1-) | intracellular | 2.5.1.48, 4.2.99.9 | INV104_12980 | -
O-Succinyl-L-homoserine succinate-lyase (deaminating; 2-oxobutanoate-forming) | H(+) + H2O + O-succinyl-L-homoserinate(1-) <=> 2 H(+) + NH4(+) + 2-oxobutanoate + succinate(2-) | intracellular | 2.5.1.48, 4.2.99.9 | INV104_12980 | -
L-Cystine L-Cysteine-lyase (deaminating) | H2O + L-cystine zwitterion <=> NH4(+) + pyruvate + 3-disulfanyl-L-alanine zwitterion | intracellular | 4.4.1.1, 4.4.1.8 | INV104_12970 | -
5-Methyltetrahydrofolate:L-homocysteine S-methyltransferase | L-methionine zwitterion + (6S)-5,6,7,8-tetrahydrofolate <=> homocysteine zwitterion + 5-methyltetrahydrofolate(2-) | intracellular | 2.1.1.13, 2.1.1.14 | INV104_04880 | -
Trimethylaminoacetate:L-homosysteine S-methyltransferase | homocysteine zwitterion + betaine <=> N,N-dimethylglycine zwitterion + L-methionine zwitterion | intracellular | 2.1.1.5 | INV104_04880 | -

Genes: INV104_03560, INV104_08780, INV104_11570, INV104_08520, INV104_07840, INV104_12970, INV104_04880, INV104_06340, INV104_02920, INV104_12980, INV104_19110, INV104_04910, INV104_00840, INV104_00850, INV104_10480, INV104_13480